# Metabolic pathways - Mycolicibacterium phlei (part 4 of 8)
KEGG pathway mphl01100
Organism: Mycolicibacterium phlei (Prokaryotes > Bacteria > Actinomycetota > Mycolicibacterium)
The steps and any description are KEGG's general ones. This genome's genes are matched to them by orthology.
Only part of this genome's gene assignments is listed here.

Reductive citrate cycle (Arnon-Buchanan cycle) (module M00173, partly present)
2. Pyruvate <=> Phosphoenolpyruvate. ATP + Pyruvate + H2O <=> AMP + Phosphoenolpyruvate + Orthophosphate (R00199, EC 2.7.9.2). Catalysed by pyruvate, water dikinase: ppsA_3 (MPHLCCUG_04339).
3. Phosphoenolpyruvate <=> Oxaloacetate. Orthophosphate + Oxaloacetate <=> H2O + Phosphoenolpyruvate + CO2 (R00345, EC 4.1.1.31). Catalysed by phosphoenolpyruvate carboxylase: ppc (MPHLCCUG_02903).
- Alternative to steps 2-3: Pyruvate <=> Oxaloacetate. ATP + Pyruvate + HCO3- <=> ADP + Orthophosphate + Oxaloacetate (R00344, EC 6.4.1.1). Catalysed by pyruvate carboxylase: cfiB_1 (MPHLCCUG_00549), cfiB_2 (MPHLCCUG_02084).
4. Oxaloacetate <=> (S)-Malate. Reaction R00342 (mdh), as in step 10 of module M00009.
5. (S)-Malate <=> Fumarate. Reaction R01082 (fumC), as in step 9 of module M00009.
6. Fumarate <=> Succinate. Reaction R02164 (sdhA_1, sdhA_2, sdhB, frdB, MPHLCCUG_01511, MPHLCCUG_01510), as in step 8 of module M00009.
7. Succinate <=> Succinyl-CoA. Reaction R00405 (sucD, sucC), as in step 7 of module M00009.
8. Succinyl-CoA <=> 2-Oxoglutarate. Reaction R01197 (korA, korB), as in the alternative to steps 4-5 of module M00009.
9. 2-Oxoglutarate <=> Isocitrate. Reaction R00267 (icd), as in step 3 of module M00009.
10. Isocitrate <=> cis-Aconitate. Reaction R01900 (acnA), as in step 2 of module M00009.
11. cis-Aconitate <=> Citrate. Reaction R01325 (acnA), as in step 2 of module M00009.
12. Citrate <=> (3S)-Citryl-CoA. Reaction R01322.
13. (3S)-Citryl-CoA <=> Oxaloacetate + Acetyl-CoA. Reaction R00354.

Cobalamin biosynthesis, aerobic, uroporphyrinogen III => precorrin 2 => cobyrinate a,c-diamide (module M00925, partly present)
1. Uroporphyrinogen III <=> Precorrin 2. Reaction R03194 (cysG_2, nasF), as in step 6 of module M00846.
2. Precorrin 2 <=> Precorrin 3A. S-Adenosyl-L-methionine + Precorrin 2 <=> S-Adenosyl-L-homocysteine + Precorrin 3A + H+ (R03948, EC 2.1.1.130). Catalysed by precorrin-2 C20-methyltransferase / precorrin-3B C17-methyltransferase: cobI (MPHLCCUG_02699).
3. Precorrin 3A <=> Precorrin 3B. Reaction R05217.
4. Precorrin 3B <=> Precorrin 4. S-Adenosyl-L-methionine + Precorrin 3B <=> S-Adenosyl-L-homocysteine + Precorrin 4 (R05180, EC 2.1.1.131). Catalysed by precorrin-2 C20-methyltransferase / precorrin-3B C17-methyltransferase: cobI.
5. Precorrin 4 <=> Precorrin 5. S-Adenosyl-L-methionine + Precorrin 4 <=> S-Adenosyl-L-homocysteine + Precorrin 5 (R05181, EC 2.1.1.133). Catalysed by precorrin-4/cobalt-precorrin-4 C11-methyltransferase: cobM (MPHLCCUG_02702).
6. Precorrin 5 <=> Precorrin 6X. Precorrin 6X + Acetate + S-Adenosyl-L-homocysteine <=> Precorrin 5 + S-Adenosyl-L-methionine + H2O (R05219, EC 2.1.1.152). Catalysed by precorrin-6A synthase: cysG_1 (MPHLCCUG_00906).
7. Precorrin 6X <=> Precorrin 6Y. Precorrin 6Y + NADP+ <=> Precorrin 6X + NADPH + H+ (R05150, EC 1.3.1.54). Catalysed by precorrin-6A/cobalt-precorrin-6A reductase: cobK (MPHLCCUG_02701).
8. Precorrin 6Y <=> Precorrin 8X. 2 S-Adenosyl-L-methionine + Precorrin 6Y <=> 2 S-Adenosyl-L-homocysteine + Precorrin 8X + CO2 (R05149, EC 2.1.1.132). Catalysed by precorrin-6B C5,15-methyltransferase / cobalt-precorrin-6B C5,C15-methyltransferase: cobL (MPHLCCUG_02703).
9. Precorrin 8X <=> Hydrogenobyrinate (R05177, EC 5.4.99.61). Catalysed by precorrin-8X/cobalt-precorrin-8 methylmutase: cobH (MPHLCCUG_02698).
10. Hydrogenobyrinate <=> Hydrogenobyrinate a,c diamide. Hydrogenobyrinate + 2 L-Glutamine + 2 ATP + 2 H2O <=> Hydrogenobyrinate a,c diamide + 2 Orthophosphate + 2 L-Glutamate + 2 ADP (R05224, EC 6.3.5.9). Catalysed by cobyrinic acid a,c-diamide synthase: cobB_1 (MPHLCCUG_03209).
11. Hydrogenobyrinate a,c diamide <=> Cob(II)yrinate a,c diamide. Hydrogenobyrinate a,c diamide + Cobalt ion + ATP + H2O <=> Cob(II)yrinate a,c diamide + Orthophosphate + ADP + H+ (R05227, EC 6.6.1.2). Catalysed by cobaltochelatase CobN: cobN (MPHLCCUG_02562).

Methionine biosynthesis, aspartate => homoserine => methionine (module M00017, partly present)
1. L-Aspartate <=> 4-Phospho-L-aspartate. Reaction R00480 (ask), as in step 1 of module M00016.
2. 4-Phospho-L-aspartate <=> L-Aspartate 4-semialdehyde. Reaction R02291 (asd), as in step 2 of module M00016.
3. L-Aspartate 4-semialdehyde <=> L-Homoserine. Reaction R01773 (hom), as in step 3 of module M00018. Alternatively: Reaction R01775 (hom), as in step 3 of module M00018.
4. L-Homoserine <=> O-Succinyl-L-homoserine. Succinyl-CoA + L-Homoserine <=> CoA + O-Succinyl-L-homoserine (R01777, EC 2.3.1.46). Catalysed by homoserine O-acetyltransferase/O-succinyltransferase: metX_1 (MPHLCCUG_01102), metX_2 (MPHLCCUG_01489).
5. O-Succinyl-L-homoserine <=> L-Cystathionine. O-Succinyl-L-homoserine + L-Cysteine <=> L-Cystathionine + Succinate (R03260, EC 2.5.1.48). Catalysed by cystathionine gamma-synthase: metB (MPHLCCUG_04261).
6. From the product of step 3: L-Homoserine <=> O-Phospho-L-homoserine. Reaction R01771 (thrB_2), as in step 4 of module M00018.
7. O-Phospho-L-homoserine <=> L-Cystathionine. Reaction R13363.
8. L-Cystathionine <=> L-Homocysteine. Reaction R01286.
9. L-Homocysteine <=> L-Methionine. 5-Methyltetrahydrofolate + L-Homocysteine <=> Tetrahydrofolate + L-Methionine (R00946, EC 2.1.1.13). Catalysed by 5-methyltetrahydrofolate--homocysteine methyltransferase: metH (MPHLCCUG_03249). Alternatively: 5-Methyltetrahydropteroyltri-L-glutamate + L-Homocysteine <=> Tetrahydropteroyltri-L-glutamate + L-Methionine (R04405, EC 2.1.1.14). Catalysed by 5-methyltetrahydropteroyltriglutamate--homocysteine methyltransferase: metE (MPHLCCUG_00558).

Heme biosynthesis, plants and bacteria, glutamate => heme (module M00121, partly present)
1. L-Glutamate <=> L-Glutamyl-tRNA(Glu). tRNA(Glu) + L-Glutamate + ATP <=> L-Glutamyl-tRNA(Glu) + Diphosphate + AMP (R05578, EC 6.1.1.17). Catalysed by glutamyl-tRNA synthetase: gltX_1 (MPHLCCUG_00284), gltX_2 (MPHLCCUG_02055).
2. L-Glutamyl-tRNA(Glu) <=> (S)-4-Amino-5-oxopentanoate. Reaction R04109 (hemA), as in step 1 of module M00926.
3. (S)-4-Amino-5-oxopentanoate <=> 5-Aminolevulinate. Reaction R02272 (hemL2), as in step 2 of module M00926.
4. 5-Aminolevulinate <=> Porphobilinogen. Reaction R00036 (hemB), as in step 3 of module M00926.
5. Porphobilinogen <=> Hydroxymethylbilane. Reaction R00084 (hemC), as in step 4 of module M00926.
6. Hydroxymethylbilane <=> Uroporphyrinogen III. Reaction R03165 (nasF), as in step 5 of module M00926.
7. Uroporphyrinogen III <=> Coproporphyrinogen III. Reaction R03197 (hemE), as in step 6 of module M00926.
8. Coproporphyrinogen III <=> Protoporphyrinogen IX. Reaction R03220 or R06895.
9. Protoporphyrinogen IX <=> Protoporphyrin. Protoporphyrinogen IX + 3 Oxygen <=> Protoporphyrin + 3 Hydrogen peroxide (R03222, EC 1.3.3.4). Catalysed by protoporphyrinogen/coproporphyrinogen III oxidase: hemY.
10. Protoporphyrin <=> Heme. Protoporphyrin + Fe2+ <=> Heme + 2 H+ (R00310, EC 4.98.1.1). Catalysed by protoporphyrin/coproporphyrin ferrochelatase: hemH.

Riboflavin biosynthesis, plants and bacteria, GTP => riboflavin/FMN/FAD (module M00125, partly present)
1. GTP <=> 2,5-Diamino-6-(5-phospho-D-ribosylamino)pyrimidin-4(3H)-one. GTP + 4 H2O <=> Formate + 2,5-Diamino-6-(5-phospho-D-ribosylamino)pyrimidin-4(3H)-one + 2 Orthophosphate (R00425, EC 3.5.4.25). Catalysed by 3,4-dihydroxy 2-butanone 4-phosphate synthase / GTP cyclohydrolase II: ribBA (MPHLCCUG_02917).
2. 2,5-Diamino-6-(5-phospho-D-ribosylamino)pyrimidin-4(3H)-one <=> 5-Amino-6-(5'-phosphoribosylamino)uracil. 2,5-Diamino-6-(5-phospho-D-ribosylamino)pyrimidin-4(3H)-one + H2O <=> 5-Amino-6-(5'-phosphoribosylamino)uracil + Ammonia (R03459, EC 3.5.4.26). Catalysed by diaminohydroxyphosphoribosylaminopyrimidine deaminase / 5-amino-6-(5-phosphoribosylamino)uracil reductase: ribD_1 (MPHLCCUG_02923).
3. 5-Amino-6-(5'-phosphoribosylamino)uracil <=> 5-Amino-6-(5'-phospho-D-ribitylamino)uracil. 5-Amino-6-(5'-phospho-D-ribitylamino)uracil + NADP+ <=> 5-Amino-6-(5'-phosphoribosylamino)uracil + NADPH + H+ (R03458, EC 1.1.1.193). Catalysed by diaminohydroxyphosphoribosylaminopyrimidine deaminase / 5-amino-6-(5-phosphoribosylamino)uracil reductase: ribD_1.
4. 5-Amino-6-(5'-phospho-D-ribitylamino)uracil <=> 5-Amino-6-(1-D-ribitylamino)uracil. Reaction R07280.
5. New starting compound: D-Ribulose 5-phosphate <=> L-3,4-Dihydroxybutan-2-one 4-phosphate. D-Ribulose 5-phosphate <=> L-3,4-Dihydroxybutan-2-one 4-phosphate + Formate (R07281, EC 4.1.99.12). Catalysed by 3,4-dihydroxy 2-butanone 4-phosphate synthase / GTP cyclohydrolase II: ribBA.
6. 5-Amino-6-(1-D-ribitylamino)uracil + L-3,4-Dihydroxybutan-2-one 4-phosphate <=> 6,7-Dimethyl-8-(D-ribityl)lumazine. 5-Amino-6-(1-D-ribitylamino)uracil + L-3,4-Dihydroxybutan-2-one 4-phosphate <=> 6,7-Dimethyl-8-(D-ribityl)lumazine + 2 H2O + Orthophosphate (R04457, EC 2.5.1.78). Catalysed by 6,7-dimethyl-8-ribityllumazine synthase: ribH (MPHLCCUG_02916).
7. 6,7-Dimethyl-8-(D-ribityl)lumazine <=> Riboflavin. 2 6,7-Dimethyl-8-(D-ribityl)lumazine <=> Riboflavin + 5-Amino-6-(1-D-ribitylamino)uracil (R00066, EC 2.5.1.9). Catalysed by riboflavin synthase: ribE (MPHLCCUG_02918).
8. Riboflavin <=> FMN. ATP + Riboflavin <=> ADP + FMN (R00549, EC 2.7.1.26). Catalysed by riboflavin kinase / FMN adenylyltransferase: ribF (MPHLCCUG_03181).
9. FMN <=> FAD. ATP + FMN <=> Diphosphate + FAD (R00161, EC 2.7.7.2). Catalysed by riboflavin kinase / FMN adenylyltransferase: ribF.

Leucine degradation, leucine => acetoacetate + acetyl-CoA (module M00036, partly present)
1. L-Leucine <=> 4-Methyl-2-oxopentanoate. L-Leucine + 2-Oxoglutarate <=> 4-Methyl-2-oxopentanoate + L-Glutamate (R01090, EC 2.6.1.42). Catalysed by branched-chain amino acid aminotransferase: ilvE.
2. 4-Methyl-2-oxopentanoate + Enzyme N6-(lipoyl)lysine => [Dihydrolipoyllysine-residue (2-methylpropanoyl)transferase] S-(3-methylbutanoyl)dihydrolipoyllysine. 4-Methyl-2-oxopentanoate + Thiamin diphosphate <=> 3-Methyl-1-hydroxybutyl-ThPP + CO2 (R07601, EC 1.2.4.4). Catalysed by 2-oxoisovalerate dehydrogenase E1 component subunit alpha: bkdA (MPHLCCUG_03662); 2-oxoisovalerate dehydrogenase E1 component subunit beta: bkdB (MPHLCCUG_03661). Then: 3-Methyl-1-hydroxybutyl-ThPP + Enzyme N6-(lipoyl)lysine <=> [Dihydrolipoyllysine-residue (2-methylpropanoyl)transferase] S-(3-methylbutanoyl)dihydrolipoyllysine + Thiamin diphosphate (R07602, EC 1.2.4.4). Catalysed by 2-oxoisovalerate dehydrogenase E1 component subunit alpha: bkdA; 2-oxoisovalerate dehydrogenase E1 component subunit beta: bkdB.
3. [Dihydrolipoyllysine-residue (2-methylpropanoyl)transferase] S-(3-methylbutanoyl)dihydrolipoyllysine <=> 3-Methylbutanoyl-CoA + Enzyme N6-(dihydrolipoyl)lysine. 3-Methylbutanoyl-CoA + Enzyme N6-(dihydrolipoyl)lysine <=> CoA + [Dihydrolipoyllysine-residue (2-methylpropanoyl)transferase] S-(3-methylbutanoyl)dihydrolipoyllysine (R04097, EC 2.3.1.168). Catalysed by 2-oxoisovalerate dehydrogenase E2 component (dihydrolipoyl transacylase): bkdC (MPHLCCUG_03660).
4. Enzyme N6-(dihydrolipoyl)lysine <=> Enzyme N6-(lipoyl)lysine. Reaction R07618 (lpdC), as in step 6 of module M00009.
5. From the product of step 3: 3-Methylbutanoyl-CoA <=> 3-Methylcrotonyl-CoA. 3-Methylbutanoyl-CoA + FAD <=> 3-Methylcrotonyl-CoA + FADH2 (R04095, EC 1.3.8.7). Catalysed by acyl-CoA dehydrogenase: acrC_1, mmgC_4, mmgC_5, acrC_7, caiA, acd_3, acdA_9, bbsG_2, bbsG_3, mmgC_13, MPHLCCUG_03776.
6. 3-Methylcrotonyl-CoA <=> 3-Methylglutaconyl-CoA. ATP + 3-Methylcrotonyl-CoA + HCO3- <=> ADP + Orthophosphate + 3-Methylglutaconyl-CoA (R04138, EC 6.4.1.4). Catalysed by 3-methylcrotonyl-CoA carboxylase alpha subunit: accA1_3 (MPHLCCUG_03666).
7. 3-Methylglutaconyl-CoA <=> (S)-3-Hydroxy-3-methylglutaryl-CoA. Reaction R02085.
8. (S)-3-Hydroxy-3-methylglutaryl-CoA <=> Acetoacetate. (S)-3-Hydroxy-3-methylglutaryl-CoA <=> Acetyl-CoA + Acetoacetate (R01360, EC 4.1.3.4). Catalysed by hydroxymethylglutaryl-CoA lyase: yngG_1 (MPHLCCUG_01759), yngG_2 (MPHLCCUG_05075).

Menaquinone biosynthesis, chorismate (+ polyprenyl-PP) => menaquinol (module M00116, partly present)
1. Chorismate <=> Isochorismate (R01717, EC 5.4.4.2). Catalysed by isochorismate synthase: dhbC (MPHLCCUG_01685).
2. Isochorismate <=> 2-Succinyl-5-enolpyruvyl-6-hydroxy-3-cyclohexene-1-carboxylate. Isochorismate + 2-Oxoglutarate <=> 2-Succinyl-5-enolpyruvyl-6-hydroxy-3-cyclohexene-1-carboxylate + CO2 (R08165, EC 2.2.1.9). Catalysed by 2-succinyl-5-enolpyruvyl-6-hydroxy-3-cyclohexene-1-carboxylate synthase: menD (MPHLCCUG_04397).
3. 2-Succinyl-5-enolpyruvyl-6-hydroxy-3-cyclohexene-1-carboxylate <=> (1R,6R)-6-Hydroxy-2-succinylcyclohexa-2,4-diene-1-carboxylate. Reaction R08166.
4. (1R,6R)-6-Hydroxy-2-succinylcyclohexa-2,4-diene-1-carboxylate <=> 2-Succinylbenzoate. 2-Succinylbenzoate + H2O <=> (1R,6R)-6-Hydroxy-2-succinylcyclohexa-2,4-diene-1-carboxylate (R04031, EC 4.2.1.113). Catalysed by o-succinylbenzoate synthase: ykfB (MPHLCCUG_04401).
5. 2-Succinylbenzoate <=> 2-Succinylbenzoyl-CoA. ATP + 2-Succinylbenzoate + CoA <=> AMP + Diphosphate + 2-Succinylbenzoyl-CoA (R04030, EC 6.2.1.26). Catalysed by o-succinylbenzoate---CoA ligase: lcfB_13 (MPHLCCUG_04442).
6. 2-Succinylbenzoyl-CoA <=> 1,4-Dihydroxy-2-naphthoyl-CoA. 2-Succinylbenzoyl-CoA <=> 1,4-Dihydroxy-2-naphthoyl-CoA + H2O (R07263, EC 4.1.3.36). Catalysed by naphthoate synthase: menB_2 (MPHLCCUG_04425).
7. 1,4-Dihydroxy-2-naphthoyl-CoA <=> 1,4-Dihydroxy-2-naphthoate. Reaction R07262.
8. 1,4-Dihydroxy-2-naphthoate + all-trans-Polyprenyl diphosphate <=> Demethylmenaquinol. all-trans-Polyprenyl diphosphate + 1,4-Dihydroxy-2-naphthoate <=> Demethylmenaquinol + Diphosphate + CO2 (R10757, EC 2.5.1.74). Catalysed by 1,4-dihydroxy-2-naphthoate polyprenyltransferase: menA (MPHLCCUG_04453).
9. Demethylmenaquinol <=> Menaquinol. Demethylmenaquinol + S-Adenosyl-L-methionine <=> Menaquinol + S-Adenosyl-L-homocysteine (R09736, EC 2.1.1.163). Catalysed by demethylmenaquinone methyltransferase / 2-methoxy-6-polyprenyl-1,4-benzoquinol methylase: ubiE_1 (MPHLCCUG_01002).

Tryptophan biosynthesis, chorismate => tryptophan (module M00023, partly present)
1. Chorismate <=> Anthranilate. Chorismate + Ammonia <=> Anthranilate + Pyruvate + H2O (R00985, EC 4.1.3.27). Catalysed by anthranilate synthase component I: trpE (MPHLCCUG_02801). Alternatively: Chorismate + L-Glutamine <=> Anthranilate + Pyruvate + L-Glutamate (R00986, EC 4.1.3.27). Catalysed by anthranilate synthase component I: trpE.
2. Anthranilate <=> N-(5-Phospho-D-ribosyl)anthranilate. N-(5-Phospho-D-ribosyl)anthranilate + Diphosphate <=> Anthranilate + 5-Phospho-alpha-D-ribose 1-diphosphate (R01073, EC 2.4.2.18). Catalysed by anthranilate phosphoribosyltransferase: trpD (MPHLCCUG_03324).
3. N-(5-Phospho-D-ribosyl)anthranilate <=> 1-(2-Carboxyphenylamino)-1-deoxy-D-ribulose 5-phosphate (R03509, EC 5.3.1.24). Catalysed by phosphoribosyl isomerase A: priA_1.
4. 1-(2-Carboxyphenylamino)-1-deoxy-D-ribulose 5-phosphate <=> Indoleglycerol phosphate. 1-(2-Carboxyphenylamino)-1-deoxy-D-ribulose 5-phosphate <=> Indoleglycerol phosphate + CO2 + H2O (R03508, EC 4.1.1.48). Catalysed by indole-3-glycerol phosphate synthase: trpC (MPHLCCUG_02799).
5. Indoleglycerol phosphate <=> L-Tryptophan. L-Serine + Indoleglycerol phosphate <=> L-Tryptophan + D-Glyceraldehyde 3-phosphate + H2O (R02722, EC 4.2.1.20). Catalysed by tryptophan synthase alpha chain: trpA (MPHLCCUG_02797); tryptophan synthase beta chain: trpB_2 (MPHLCCUG_02798); tryptophan synthase beta chain: trpB_1 (MPHLCCUG_02671).

F420 biosynthesis, archaea (module M00378, partly present)
1. 5-Amino-6-(1-D-ribitylamino)uracil <=> 5-Amino-5-(4-hydroxybenzyl)-6-(D-ribitylimino)-5,6-dihydrouracil. 5-Amino-6-(1-D-ribitylamino)uracil + L-Tyrosine + S-Adenosyl-L-methionine <=> 5-Amino-5-(4-hydroxybenzyl)-6-(D-ribitylimino)-5,6-dihydrouracil + Iminoglycine + L-Methionine + 5'-Deoxyadenosine (R12161, EC 2.5.1.147). Catalysed by FO synthase: mqnE (MPHLCCUG_04074).
2. 5-Amino-5-(4-hydroxybenzyl)-6-(D-ribitylimino)-5,6-dihydrouracil <=> 7,8-Didemethyl-8-hydroxy-5-deazariboflavin. 5-Amino-5-(4-hydroxybenzyl)-6-(D-ribitylimino)-5,6-dihydrouracil + S-Adenosyl-L-methionine <=> 7,8-Didemethyl-8-hydroxy-5-deazariboflavin + Ammonia + L-Methionine + 5'-Deoxyadenosine (R12162, EC 4.3.1.32). Catalysed by FO synthase: mqnE.
3. New starting compound: (2S)-2-Phospholactate <=> (2S)-Lactyl-2-diphospho-5'-guanosine. (2S)-2-Phospholactate + GTP <=> (2S)-Lactyl-2-diphospho-5'-guanosine + Diphosphate (R09397, EC 2.7.7.68). Catalysed by 2-phospho-L-lactate/phosphoenolpyruvate guanylyltransferase: cofC (MPHLCCUG_02064).
4. (2S)-Lactyl-2-diphospho-5'-guanosine + 7,8-Didemethyl-8-hydroxy-5-deazariboflavin <=> Coenzyme F420-0. 7,8-Didemethyl-8-hydroxy-5-deazariboflavin + (2S)-Lactyl-2-diphospho-5'-guanosine <=> Coenzyme F420-0 + GMP (R09398, EC 2.7.8.28). Catalysed by LPPG:FO 2-phospho-L-lactate transferase: cofD (MPHLCCUG_01627).
5. Coenzyme F420-0 <=> Coenzyme F420-1. Coenzyme F420-0 + GTP + L-Glutamate <=> Coenzyme F420-1 + GDP + Orthophosphate (R09399, EC 6.3.2.31). Catalysed by dehydro coenzyme F420 reductase / coenzyme F420-0:L-glutamate ligase / coenzyme F420-1:gamma-L-glutamate ligase: fbiB_3 (MPHLCCUG_01626).
6. Coenzyme F420-1 <=> Coenzyme F420. Coenzyme F420-1 + GTP + L-Glutamate <=> Coenzyme F420 + GDP + Orthophosphate (R09400, EC 6.3.2.34). Catalysed by dehydro coenzyme F420 reductase / coenzyme F420-0:L-glutamate ligase / coenzyme F420-1:gamma-L-glutamate ligase: fbiB_3.

Adenine ribonucleotide degradation, AMP => Urate (module M00958, partly present)
1. AMP <=> IMP. Reaction R00181.
2. IMP <=> Inosine. IMP + H2O <=> Inosine + Orthophosphate (R01126, EC 3.1.3.5). Catalysed by 5'-nucleotidase: MPHLCCUG_01997; 5'-nucleotidase: nagD_1 (MPHLCCUG_02139).
3. From the substrate of step 1: AMP <=> Adenosine. AMP + H2O <=> Adenosine + Orthophosphate (R00183, EC 3.1.3.5). Catalysed by 5'-nucleotidase: MPHLCCUG_01997; 5'-nucleotidase: nagD_1.
4. Adenosine <=> Inosine. Adenosine + H2O <=> Inosine + Ammonia (R01560, EC 3.5.4.4). Catalysed by adenosine deaminase: MPHLCCUG_01514; purine-nucleoside/S-methyl-5'-thioadenosine phosphorylase / adenosine deaminase: yfiH (MPHLCCUG_03287).
5. Inosine <=> Hypoxanthine. Inosine + Orthophosphate <=> Hypoxanthine + alpha-D-Ribose 1-phosphate (R01863, EC 2.4.2.1). Catalysed by purine-nucleoside phosphorylase: punA (MPHLCCUG_01522); purine-nucleoside/S-methyl-5'-thioadenosine phosphorylase / adenosine deaminase: yfiH.
6. Hypoxanthine <=> Xanthine. Hypoxanthine + NAD+ + H2O <=> Xanthine + NADH + H+ (R01768, EC 1.17.1.4). Catalysed by xanthine dehydrogenase YagR molybdenum-binding subunit: xdhA (MPHLCCUG_01563).
7. Xanthine <=> Urate. Xanthine + NAD+ + H2O <=> Urate + NADH + H+ (R02103, EC 1.17.1.4). Catalysed by xanthine dehydrogenase YagR molybdenum-binding subunit: xdhA.

Thiamine biosynthesis, prokaryotes, AIR (+ DXP/glycine) => TMP/TPP (module M00895, partly present)
1. Sulfur-carrier protein <=> Adenylyl-[sulfur-carrier protein]. Reaction R07459.
2. Adenylyl-[sulfur-carrier protein] <=> Thiocarboxy-[sulfur-carrier protein]. Reaction R07461.
3. New starting compound: Glycine <=> Iminoglycine. Glycine + Oxygen <=> Iminoglycine + Hydrogen peroxide (R07463, EC 1.4.3.19). Catalysed by glycine oxidase: thiO (MPHLCCUG_04636).
4. 1-Deoxy-D-xylulose 5-phosphate + Iminoglycine + Thiocarboxy-[sulfur-carrier protein] <=> 2-[(2R,5Z)-2-Carboxy-4-methylthiazol-5(2H)-ylidene]ethyl phosphate. 1-Deoxy-D-xylulose 5-phosphate + Iminoglycine + Thiocarboxy-[sulfur-carrier protein] <=> 2-[(2R,5Z)-2-Carboxy-4-methylthiazol-5(2H)-ylidene]ethyl phosphate + Sulfur-carrier protein + 2 H2O (R10247, EC 2.8.1.10). Catalysed by thiazole synthase: thiG (MPHLCCUG_04634).
5. 2-[(2R,5Z)-2-Carboxy-4-methylthiazol-5(2H)-ylidene]ethyl phosphate <=> 2-(2-Carboxy-4-methylthiazol-5-yl)ethyl phosphate. Reaction R09977.
6. New starting compound: Aminoimidazole ribotide <=> 4-Amino-2-methyl-5-(phosphooxymethyl)pyrimidine. Reaction R03472 (thiC), as in step 3 of module M00896.
7. 4-Amino-2-methyl-5-(phosphooxymethyl)pyrimidine <=> 4-Amino-5-hydroxymethyl-2-methylpyrimidine diphosphate. Reaction R04509 (thiD), as in step 4 of module M00896.
8. 4-Amino-5-hydroxymethyl-2-methylpyrimidine diphosphate + 2-(2-Carboxy-4-methylthiazol-5-yl)ethyl phosphate <=> Thiamin monophosphate. Reaction R10712 (thiE), as in step 5 of module M00896.
9. Thiamin monophosphate <=> Thiamin diphosphate. Reaction R00617 (thiL_2), as in step 6 of module M00896.

Trehalose biosynthesis, D-glucose-1P => trehalose (module M00565, partly present)
1. D-Glucose 1-phosphate <=> ADP-glucose. Reaction R00948 (glgC), as in step 3 of module M00854.
2. ADP-glucose <=> Amylose. Reaction R02421.
3. Amylose <=> Starch. Reaction R02110 (glgB), as in step 5 of module M00854.
4. Starch <=> Maltodextrin. Starch + n H2O <=> (n+1) Maltodextrin (R11261, EC 3.2.1.68). Catalysed by isoamylase: glgX_1 (MPHLCCUG_02831), glgX_2 (MPHLCCUG_04951).
5. Maltodextrin <=> 1-alpha-D-[(1->4)-alpha-D-Glucosyl](n-1)-alpha-D-glucopyranoside. Reaction R01824.
6. 1-alpha-D-[(1->4)-alpha-D-Glucosyl](n-1)-alpha-D-glucopyranoside <=> alpha,alpha-Trehalose. 1-alpha-D-[(1->4)-alpha-D-Glucosyl](n-1)-alpha-D-glucopyranoside + H2O <=> alpha,alpha-Trehalose + Maltodextrin (R11256, EC 3.2.1.141). Catalysed by maltooligosyltrehalose trehalohydrolase: treZ_2 (MPHLCCUG_02834).

Molybdenum cofactor biosynthesis, GTP => molybdenum cofactor (module M00880, partly present)
1. GTP <=> (8S)-3',8-Cyclo-7,8-dihydroguanosine 5'-triphosphate. GTP + S-Adenosyl-L-methionine + Reduced acceptor <=> (8S)-3',8-Cyclo-7,8-dihydroguanosine 5'-triphosphate + 5'-Deoxyadenosine + L-Methionine + Acceptor (R09394, EC 4.1.99.22). Catalysed by GTP 3',8-cyclase: moaA (MPHLCCUG_00787).
2. (8S)-3',8-Cyclo-7,8-dihydroguanosine 5'-triphosphate <=> Precursor Z. (8S)-3',8-Cyclo-7,8-dihydroguanosine 5'-triphosphate + H2O <=> Precursor Z + Diphosphate (R11372, EC 4.6.1.17). Catalysed by cyclic pyranopterin monophosphate synthase: moaC2 (MPHLCCUG_00782).
3. Precursor Z <=> Molybdopterin. Precursor Z + 2 Thiocarboxy-[sulfur-carrier protein] <=> Molybdopterin + 2 Sulfur-carrier protein (R09395, EC 2.8.1.12). Catalysed by molybdopterin synthase catalytic subunit: moaE1 (MPHLCCUG_00784).
4. Molybdopterin <=> Adenylated molybdopterin. Reaction R09726.
5. Adenylated molybdopterin <=> Molybdoenzyme molybdenum cofactor. Adenylated molybdopterin + Molybdate <=> Molybdoenzyme molybdenum cofactor + AMP + H2O (R09735, EC 2.10.1.1). Catalysed by molybdopterin molybdotransferase: moeA_1 (MPHLCCUG_00966), moeA_2 (MPHLCCUG_04592).

C1-unit interconversion, prokaryotes (module M00140, partly present)
1. Tetrahydrofolate <=> 5,10-Methylenetetrahydrofolate. 5,10-Methylenetetrahydrofolate + Glycine + H2O <=> Tetrahydrofolate + L-Serine (R00945, EC 2.1.2.1). Catalysed by glycine hydroxymethyltransferase: glyA (MPHLCCUG_04246).
2. 5,10-Methylenetetrahydrofolate <=> 5,10-Methenyltetrahydrofolate. 5,10-Methylenetetrahydrofolate + NADP+ <=> 5,10-Methenyltetrahydrofolate + NADPH (R01220, EC 1.5.1.5). Catalysed by methylenetetrahydrofolate dehydrogenase (NADP+) / methenyltetrahydrofolate cyclohydrolase: folD (MPHLCCUG_01486).
3. 5,10-Methenyltetrahydrofolate <=> 10-Formyltetrahydrofolate. 5,10-Methenyltetrahydrofolate + H2O <=> 10-Formyltetrahydrofolate + H+ (R01655, EC 3.5.4.9). Catalysed by methylenetetrahydrofolate dehydrogenase (NADP+) / methenyltetrahydrofolate cyclohydrolase: folD.
4. 10-Formyltetrahydrofolate <=> Tetrahydrofolate. Reaction R00943.

Isoleucine biosynthesis, pyruvate => 2-oxobutanoate (module M00535, partly present)
1. Pyruvate <=> (R)-2-Methylmalate. Reaction R07399.
2. (R)-2-Methylmalate <=> 2-Methylmaleate. (R)-2-Methylmalate <=> 2-Methylmaleate + H2O (R03896, EC 4.2.1.35). Catalysed by 3-isopropylmalate/(R)-2-methylmalate dehydratase large subunit: leuC; 3-isopropylmalate/(R)-2-methylmalate dehydratase small subunit: leuD.
3. 2-Methylmaleate <=> D-erythro-3-Methylmalate. 2-Methylmaleate + H2O <=> D-erythro-3-Methylmalate (R03898, EC 4.2.1.35). Catalysed by 3-isopropylmalate/(R)-2-methylmalate dehydratase large subunit: leuC; 3-isopropylmalate/(R)-2-methylmalate dehydratase small subunit: leuD.
4. D-erythro-3-Methylmalate <=> 2-Oxobutanoate. 2-Oxobutanoate + CO2 + NADH + H+ <=> D-erythro-3-Methylmalate + NAD+ (R00994, EC 1.1.1.85). Catalysed by 3-isopropylmalate dehydrogenase: leuB.

Guanine ribonucleotide degradation, GMP => Urate (module M00959, partly present)
1. GMP <=> Guanosine. GMP + H2O <=> Guanosine + Orthophosphate (R01227, EC 3.1.3.5). Catalysed by 5'-nucleotidase: MPHLCCUG_01997; 5'-nucleotidase: nagD_1.
2. Guanosine <=> Guanine. Guanosine + Orthophosphate <=> Guanine + alpha-D-Ribose 1-phosphate (R02147, EC 2.4.2.1). Catalysed by purine-nucleoside phosphorylase: punA; purine-nucleoside/S-methyl-5'-thioadenosine phosphorylase / adenosine deaminase: yfiH.
3. Guanine <=> Xanthine. Reaction R01676.
4. Xanthine <=> Urate. Reaction R02103 (xdhA), as in step 7 of module M00958.

Thiamine salvage pathway, HMP/HET => TMP (module M00899, partly present)
1. 5-(2-Hydroxyethyl)-4-methylthiazole <=> 4-Methyl-5-(2-phosphooxyethyl)thiazole. Reaction R04448.
2. New starting compound: 4-Amino-5-hydroxymethyl-2-methylpyrimidine <=> 4-Amino-2-methyl-5-(phosphooxymethyl)pyrimidine. ATP + 4-Amino-5-hydroxymethyl-2-methylpyrimidine <=> ADP + 4-Amino-2-methyl-5-(phosphooxymethyl)pyrimidine (R03471, EC 2.7.1.49). Catalysed by hydroxymethylpyrimidine/phosphomethylpyrimidine kinase: thiD.
3. 4-Amino-2-methyl-5-(phosphooxymethyl)pyrimidine <=> 4-Amino-5-hydroxymethyl-2-methylpyrimidine diphosphate. Reaction R04509 (thiD), as in step 4 of module M00896.
4. 4-Amino-5-hydroxymethyl-2-methylpyrimidine diphosphate + 4-Methyl-5-(2-phosphooxyethyl)thiazole <=> Thiamin monophosphate. 4-Amino-5-hydroxymethyl-2-methylpyrimidine diphosphate + 4-Methyl-5-(2-phosphooxyethyl)thiazole <=> Diphosphate + Thiamin monophosphate (R03223, EC 2.5.1.3). Catalysed by thiamine-phosphate pyrophosphorylase: thiE.

GABA biosynthesis, eukaryotes, putrescine => GABA (module M00135, partly present)
1. Putrescine <=> N-Acetylputrescine. Reaction R01156.
2. N-Acetylputrescine <=> N4-Acetylaminobutanal. N-Acetylputrescine + H2O + Oxygen <=> N4-Acetylaminobutanal + Ammonia + Hydrogen peroxide (R04025, EC 1.4.3.4). Catalysed by monoamine oxidase: puo (MPHLCCUG_01728).
3. N4-Acetylaminobutanal <=> 4-Acetamidobutanoate. N4-Acetylaminobutanal + NAD+ + H2O <=> 4-Acetamidobutanoate + NADH + H+ (R05050, EC 1.2.1.3). Catalysed by aldehyde dehydrogenase (NAD+): calB_1 (MPHLCCUG_00064), ald_1 (MPHLCCUG_00655), ald_2 (MPHLCCUG_00852), geoB_1 (MPHLCCUG_01566), MPHLCCUG_02135, ald_3 (MPHLCCUG_02176), geoB_2 (MPHLCCUG_02317), ald_4 (MPHLCCUG_02541), ald_5 (MPHLCCUG_02616), MPHLCCUG_03719, aldA (MPHLCCUG_04190), geoB_4 (MPHLCCUG_04875).
4. 4-Acetamidobutanoate <=> 4-Aminobutanoate. Reaction R01987.

Glycogen degradation, glycogen => glucose-6P (module M00855, partly present)
1. Starch <=> D-Glucose 1-phosphate. Starch + Orthophosphate <=> Amylose + D-Glucose 1-phosphate (R02111, EC 2.4.1.1). Catalysed by glycogen phosphorylase: MPHLCCUG_03893; 4-alpha-glucanotransferase: malQ (MPHLCCUG_02332).
2. D-Glucose 1-phosphate <=> D-Glucose 6-phosphate (R08639, EC 5.4.2.2). Catalysed by phosphoglucomutase: pgm.

Further reactions
- Acetoacetyl-[acp] <=> (3R)-3-Hydroxybutanoyl-[acyl-carrier protein]. (3R)-3-Hydroxybutanoyl-[acyl-carrier protein] + NADP+ <=> Acetoacetyl-[acp] + NADPH + H+ (R04533, EC 1.1.1.100). Catalysed by 3-oxoacyl-[acyl-carrier protein] reductase: fabG_1 (MPHLCCUG_00287), bdcA_1 (MPHLCCUG_01127), fabG_3 (MPHLCCUG_01903), fabG_7 (MPHLCCUG_02507), fabG_14 (MPHLCCUG_03796), fabG_16 (MPHLCCUG_04234), fabG_21 (MPHLCCUG_04861), fabG_24 (MPHLCCUG_05056).
- 3-Oxohexanoyl-[acp] <=> (3R)-3-Hydroxyhexanoyl-[acyl-carrier protein]. (3R)-3-Hydroxyhexanoyl-[acyl-carrier protein] + NADP+ <=> 3-Oxohexanoyl-[acp] + NADPH + H+ (R04953, EC 1.1.1.100). Catalysed by 3-oxoacyl-[acyl-carrier protein] reductase: fabG_1, bdcA_1, fabG_3, fabG_7, fabG_14, fabG_16, fabG_21, fabG_24.
- 3-Oxooctanoyl-[acp] <=> (3R)-3-Hydroxyoctanoyl-[acyl-carrier protein]. (3R)-3-Hydroxyoctanoyl-[acyl-carrier protein] + NADP+ <=> 3-Oxooctanoyl-[acp] + NADPH + H+ (R04536, EC 1.1.1.100). Catalysed by 3-oxoacyl-[acyl-carrier protein] reductase: fabG_1, bdcA_1, fabG_3, fabG_7, fabG_14, fabG_16, fabG_21, fabG_24.
- 3-Oxodecanoyl-[acp] <=> (3R)-3-Hydroxydecanoyl-[acyl-carrier protein]. (3R)-3-Hydroxydecanoyl-[acyl-carrier protein] + NADP+ <=> 3-Oxodecanoyl-[acp] + NADPH (R04534, EC 1.1.1.100). Catalysed by 3-oxoacyl-[acyl-carrier protein] reductase: fabG_1, bdcA_1, fabG_3, fabG_7, fabG_14, fabG_16, fabG_21, fabG_24.
- 3-Oxododecanoyl-[acp] <=> (3R)-3-Hydroxydodecanoyl-[acyl-carrier protein]. (3R)-3-Hydroxydodecanoyl-[acyl-carrier protein] + NADP+ <=> 3-Oxododecanoyl-[acp] + NADPH + H+ (R04964, EC 1.1.1.100). Catalysed by 3-oxoacyl-[acyl-carrier protein] reductase: fabG_1, bdcA_1, fabG_3, fabG_7, fabG_14, fabG_16, fabG_21, fabG_24.
- 3-Oxotetradecanoyl-[acp] <=> (3R)-3-Hydroxytetradecanoyl-[acyl-carrier protein]. (3R)-3-Hydroxytetradecanoyl-[acyl-carrier protein] + NADP+ <=> 3-Oxotetradecanoyl-[acp] + NADPH + H+ (R04566, EC 1.1.1.100). Catalysed by 3-oxoacyl-[acyl-carrier protein] reductase: fabG_1, bdcA_1, fabG_3, fabG_7, fabG_14, fabG_16, fabG_21, fabG_24.
- 3-Oxohexadecanoyl-[acp] <=> (3R)-3-Hydroxypalmitoyl-[acyl-carrier protein]. (3R)-3-Hydroxypalmitoyl-[acyl-carrier protein] + NADP+ <=> 3-Oxohexadecanoyl-[acp] + NADPH + H+ (R04543, EC 1.1.1.100). Catalysed by 3-oxoacyl-[acyl-carrier protein] reductase: fabG_1, bdcA_1, fabG_3, fabG_7, fabG_14, fabG_16, fabG_21, fabG_24.
- (25R)-3alpha,7alpha,12alpha-Trihydroxy-5beta-cholestan-26-oyl-CoA <=> (25S)-3alpha,7alpha,12alpha-Trihydroxy-5beta-cholestan-26-oyl-CoA (R08734, EC 5.1.99.4). Catalysed by alpha-methylacyl-CoA racemase: fldA_7 (MPHLCCUG_04136), bbsF_6 (MPHLCCUG_05084).
- (25R)-3alpha,7alpha-Dihydroxy-5beta-cholestanoyl-CoA <=> (25S)-3alpha,7alpha-Dihydroxy-5beta-cholestanoyl-CoA (R08739, EC 5.1.99.4). Catalysed by alpha-methylacyl-CoA racemase: fldA_7, bbsF_6.
- Acetyl-CoA <=> Malonyl-CoA. ATP + Acetyl-CoA + HCO3- <=> ADP + Orthophosphate + Malonyl-CoA (R00742, EC 6.4.1.2). Catalysed by acetyl-CoA carboxylase biotin carboxyl carrier protein: MPHLCCUG_01679; acetyl-CoA/propionyl-CoA/long-chain acyl-CoA carboxylase, biotin carboxylase, biotin carboxyl carrier protein: accA1_2; acetyl-CoA/propionyl-CoA carboxylase carboxyl transferase subunit: accD6.
- 3-Hydroxypropionyl-CoA <=> Propenoyl-CoA. 3-Hydroxypropionyl-CoA <=> Propenoyl-CoA + H2O (R03045, EC 4.2.1.17). Catalysed by enoyl-CoA hydratase: MPHLCCUG_01989, echA8_11, MPHLCCUG_03658, echA8_17; 3-hydroxyacyl-CoA dehydrogenase / enoyl-CoA hydratase / 3-hydroxybutyryl-CoA epimerase: fadJ.
